Path2Models BMID000000140591: Phenylalanine metabolism
Organism: Liberibacter solanacearum (strain CLso-ZC1)
4 reactions and 3 genes.
The model assigns no subsystems; reactions are grouped by the KEGG pathway of their KEGG reaction, so a group may be only a fragment of its pathway. Arrows are two-way because the pipeline did not curate directions.

reaction | equation | compartment | EC | gene rule | PMID
MNXR32168_i: L-Phenylalanine:2-oxoglutarate aminotransferase | 2-oxoglutarate + L-phenylalanine <-> keto-phenylpyruvate + L-glutamate | intracellular | 2.6.1.1, 2.6.1.24, 2.6.1.42, 2.6.1.5, 2.6.1.57, 2.6.1.58, 2.6.1.60, 2.6.1.7, 2.6.1.9 | CKC_RS00240 or MetaCyc_GHHM_53_MONOMER or MetaCyc_GHHM_54_MONOMER | -
MNXR7121_i: L-phenylalanine:NAD+ oxidoreductase (deaminating) | H2O + NAD(+) + L-phenylalanine <-> H(+) + NADH(2-) + NH4(+) + keto-phenylpyruvate | intracellular | 1.4.1.20, 1.4.1.9 | CKC_RS00240 | -
MNXR10200_i: L-Phenylalanine:oxygen oxidoreductase (deaminating) | H2O + dioxygen + L-phenylalanine <-> NH4(+) + keto-phenylpyruvate + hydrogen peroxide | intracellular | 1.4.3.2 | CKC_RS00240 | -
MNXR8072_i: L-phenylalanine:pyruvate aminotransferase | pyruvate + L-phenylalanine <-> keto-phenylpyruvate + L-alanine zwitterion | intracellular | 2.6.1.58 | CKC_RS00240 | -

Genes: CKC_RS00240, MetaCyc_GHHM_53_MONOMER, MetaCyc_GHHM_54_MONOMER